Biosynthesis of cofactors - Pectobacterium actinidiae (part 1 of 2)
KEGG pathway pacb01240
Organism: Pectobacterium actinidiae (Prokaryotes > Bacteria > Enterobacteria > Pectobacterium)
Derived from the reference map by orthology, which does not show that the pathway is active here.
Class: Pathway map

## Heme biosynthesis, plants and bacteria, glutamate => heme (module M00121, complete in this genome)
Step 1: L-Glutamate => L-Glutamyl-tRNA(Glu). tRNA(Glu) + L-Glutamate + ATP <=> L-Glutamyl-tRNA(Glu) + Diphosphate + AMP (R05578, EC 6.1.1.17). Catalysed by glutamyl-tRNA synthetase: gltX (M9782_17970).
Step 2: L-Glutamyl-tRNA(Glu) => (S)-4-Amino-5-oxopentanoate. L-Glutamyl-tRNA(Glu) + NADPH + H+ <=> (S)-4-Amino-5-oxopentanoate + tRNA(Glu) + NADP+ (R04109, EC 1.2.1.70). Catalysed by glutamyl-tRNA reductase: hemA (M9782_13035).
Step 3: (S)-4-Amino-5-oxopentanoate => 5-Aminolevulinate. 5-Aminolevulinate <=> (S)-4-Amino-5-oxopentanoate (R02272, EC 5.4.3.8). Catalysed by glutamate-1-semialdehyde 2,1-aminomutase: hemL (M9782_18080).
Step 4: 5-Aminolevulinate => Porphobilinogen. 2 5-Aminolevulinate <=> Porphobilinogen + 2 H2O (R00036, EC 4.2.1.24). Catalysed by porphobilinogen synthase: hemB (M9782_03215).
Step 5: Porphobilinogen => Hydroxymethylbilane. 4 Porphobilinogen + H2O <=> Hydroxymethylbilane + 4 Ammonia (R00084, EC 2.5.1.61). Catalysed by hydroxymethylbilane synthase: hemC (M9782_00605).
Step 6: Hydroxymethylbilane => Uroporphyrinogen III. Hydroxymethylbilane <=> Uroporphyrinogen III + H2O (R03165, EC 4.2.1.75). Catalysed by uroporphyrinogen-III synthase: hemD (M9782_00610).
Step 7: Uroporphyrinogen III => Coproporphyrinogen III. Uroporphyrinogen III <=> Coproporphyrinogen III + 4 CO2 (R03197, EC 4.1.1.37). Catalysed by uroporphyrinogen decarboxylase: hemE (M9782_03430).
Step 8: Coproporphyrinogen III => Protoporphyrinogen IX. Coproporphyrinogen III + Oxygen <=> Protoporphyrinogen IX + 2 CO2 + 2 H2O (R03220, EC 1.3.3.3). Catalysed by coproporphyrinogen III oxidase: hemF (M9782_06420). Alternatively: Coproporphyrinogen III + 2 S-Adenosyl-L-methionine <=> Protoporphyrinogen IX + 2 CO2 + 2 L-Methionine + 2 5'-Deoxyadenosine (R06895, EC 1.3.98.3). Catalysed by oxygen-independent coproporphyrinogen III oxidase: hemN (M9782_02395).
Step 9: Protoporphyrinogen IX => Protoporphyrin. Protoporphyrinogen IX + 3 Quinone <=> Protoporphyrin + 3 Hydroquinone (R09489, EC 1.3.5.3). Catalysed by menaquinone-dependent protoporphyrinogen oxidase: hemG (M9782_03260).
Step 10: Protoporphyrin => Heme. Protoporphyrin + Fe2+ <=> Heme + 2 H+ (R00310, EC 4.98.1.1). Catalysed by protoporphyrin/coproporphyrin ferrochelatase: hemH (M9782_07985).

## Pimeloyl-ACP biosynthesis, BioC-BioH pathway, malonyl-ACP => pimeloyl-ACP (module M00572, complete in this genome)
Step 1: Malonyl-[acyl-carrier protein] => Malonyl-[acp] methyl ester. S-Adenosyl-L-methionine + Malonyl-[acyl-carrier protein] <=> S-Adenosyl-L-homocysteine + Malonyl-[acp] methyl ester (R09543, EC 2.1.1.197). Catalysed by malonyl-CoA O-methyltransferase: bioC (M9782_10125).
Step 2: Malonyl-[acp] methyl ester => 3-Ketoglutaryl-[acp] methyl ester. Malonyl-[acp] methyl ester + Malonyl-[acyl-carrier protein] <=> 3-Ketoglutaryl-[acp] methyl ester + CO2 + Acyl-carrier protein (R10115, EC 2.3.1.179, 2.3.1.41). Catalysed by 3-oxoacyl-[acyl-carrier-protein] synthase I: fabB (M9782_16645); 3-oxoacyl-[acyl-carrier-protein] synthase II: fabF (M9782_15090).
Step 3: 3-Ketoglutaryl-[acp] methyl ester => 3-Hydroxyglutaryl-[acp] methyl ester. 3-Ketoglutaryl-[acp] methyl ester + NADPH + H+ <=> 3-Hydroxyglutaryl-[acp] methyl ester + NADP+ (R10116, EC 1.1.1.100). Catalysed by 3-oxoacyl-[acyl-carrier protein] reductase: fabG (M9782_15100).
Step 4: 3-Hydroxyglutaryl-[acp] methyl ester => Enoylglutaryl-[acp] methyl ester. 3-Hydroxyglutaryl-[acp] methyl ester <=> Enoylglutaryl-[acp] methyl ester + H2O (R10117, EC 4.2.1.59). Catalysed by 3-hydroxyacyl-[acyl-carrier-protein] dehydratase: fabZ (M9782_07340), M9782_15440.
Step 5: Enoylglutaryl-[acp] methyl ester => Glutaryl-[acp] methyl ester. Enoylglutaryl-[acp] methyl ester + NADPH + H+ <=> Glutaryl-[acp] methyl ester + NADP+ (R10118, EC 1.3.1.10). Catalysed by enoyl-[acyl-carrier protein] reductase I: fabI (M9782_14270).
Step 6: Glutaryl-[acp] methyl ester => 3-Ketopimeloyl-[acp] methyl ester. Glutaryl-[acp] methyl ester + Malonyl-[acyl-carrier protein] <=> 3-Ketopimeloyl-[acp] methyl ester + CO2 + Acyl-carrier protein (R10119, EC 2.3.1.179, 2.3.1.41). Catalysed by 3-oxoacyl-[acyl-carrier-protein] synthase I: fabB; 3-oxoacyl-[acyl-carrier-protein] synthase II: fabF.
Step 7: 3-Ketopimeloyl-[acp] methyl ester => 3-Hydroxypimeloyl-[acp] methyl ester. 3-Ketopimeloyl-[acp] methyl ester + NADPH + H+ <=> 3-Hydroxypimeloyl-[acp] methyl ester + NADP+ (R10120, EC 1.1.1.100). Catalysed by 3-oxoacyl-[acyl-carrier protein] reductase: fabG.
Step 8: 3-Hydroxypimeloyl-[acp] methyl ester => Enoylpimeloyl-[acp] methyl ester. 3-Hydroxypimeloyl-[acp] methyl ester <=> Enoylpimeloyl-[acp] methyl ester + H2O (R10121, EC 4.2.1.59). Catalysed by 3-hydroxyacyl-[acyl-carrier-protein] dehydratase: fabZ, M9782_15440.
Step 9: Enoylpimeloyl-[acp] methyl ester => Pimeloyl-[acyl-carrier protein] methyl ester. Enoylpimeloyl-[acp] methyl ester + NADPH + H+ <=> Pimeloyl-[acyl-carrier protein] methyl ester + NADP+ (R10122, EC 1.3.1.10). Catalysed by enoyl-[acyl-carrier protein] reductase I: fabI.
Step 10: Pimeloyl-[acyl-carrier protein] methyl ester => Pimeloyl-[acyl-carrier protein]. Pimeloyl-[acyl-carrier protein] methyl ester + H2O <=> Pimeloyl-[acyl-carrier protein] + Methanol (R09725, EC 3.1.1.85). Catalysed by pimeloyl-[acyl-carrier protein] methyl ester esterase: bioH (M9782_00240).

## Riboflavin biosynthesis, plants and bacteria, GTP => riboflavin/FMN/FAD (module M00125, complete in this genome)
Step 1: GTP => 2,5-Diamino-6-(5-phospho-D-ribosylamino)pyrimidin-4(3H)-one. GTP + 4 H2O <=> Formate + 2,5-Diamino-6-(5-phospho-D-ribosylamino)pyrimidin-4(3H)-one + 2 Orthophosphate (R00425, EC 3.5.4.25). Catalysed by GTP cyclohydrolase II: ribA (M9782_14365).
Step 2: 2,5-Diamino-6-(5-phospho-D-ribosylamino)pyrimidin-4(3H)-one => 5-Amino-6-(5'-phosphoribosylamino)uracil. 2,5-Diamino-6-(5-phospho-D-ribosylamino)pyrimidin-4(3H)-one + H2O <=> 5-Amino-6-(5'-phosphoribosylamino)uracil + Ammonia (R03459, EC 3.5.4.26). Catalysed by diaminohydroxyphosphoribosylaminopyrimidine deaminase / 5-amino-6-(5-phosphoribosylamino)uracil reductase: ribD (M9782_07700).
Step 3: 5-Amino-6-(5'-phosphoribosylamino)uracil => 5-Amino-6-(5'-phospho-D-ribitylamino)uracil. 5-Amino-6-(5'-phospho-D-ribitylamino)uracil + NADP+ <=> 5-Amino-6-(5'-phosphoribosylamino)uracil + NADPH + H+ (R03458, EC 1.1.1.193). Catalysed by diaminohydroxyphosphoribosylaminopyrimidine deaminase / 5-amino-6-(5-phosphoribosylamino)uracil reductase: ribD.
Step 4: 5-Amino-6-(5'-phospho-D-ribitylamino)uracil => 5-Amino-6-(1-D-ribitylamino)uracil. 5-Amino-6-(5'-phospho-D-ribitylamino)uracil + H2O <=> 5-Amino-6-(1-D-ribitylamino)uracil + Orthophosphate (R07280, EC 3.1.3.104). Catalysed by FMN hydrolase / 5-amino-6-(5-phospho-D-ribitylamino)uracil phosphatase: yigB (M9782_00565).
Step 5: New starting compound: D-Ribulose 5-phosphate => L-3,4-Dihydroxybutan-2-one 4-phosphate. D-Ribulose 5-phosphate <=> L-3,4-Dihydroxybutan-2-one 4-phosphate + Formate (R07281, EC 4.1.99.12). Catalysed by 3,4-dihydroxy 2-butanone 4-phosphate synthase: ribB (M9782_06540).
Step 6: 5-Amino-6-(1-D-ribitylamino)uracil + L-3,4-Dihydroxybutan-2-one 4-phosphate => 6,7-Dimethyl-8-(D-ribityl)lumazine. 5-Amino-6-(1-D-ribitylamino)uracil + L-3,4-Dihydroxybutan-2-one 4-phosphate <=> 6,7-Dimethyl-8-(D-ribityl)lumazine + 2 H2O + Orthophosphate (R04457, EC 2.5.1.78). Catalysed by 6,7-dimethyl-8-ribityllumazine synthase: ribE (M9782_07705).
Step 7: 6,7-Dimethyl-8-(D-ribityl)lumazine => Riboflavin. 2 6,7-Dimethyl-8-(D-ribityl)lumazine <=> Riboflavin + 5-Amino-6-(1-D-ribitylamino)uracil (R00066, EC 2.5.1.9). Catalysed by riboflavin synthase: M9782_14465.
Step 8: Riboflavin => FMN. ATP + Riboflavin <=> ADP + FMN (R00549, EC 2.7.1.26). Catalysed by riboflavin kinase / FMN adenylyltransferase: ribF (M9782_20625).
Step 9: FMN => FAD. ATP + FMN <=> Diphosphate + FAD (R00161, EC 2.7.7.2). Catalysed by riboflavin kinase / FMN adenylyltransferase: ribF.

## Menaquinone biosynthesis, chorismate (+ polyprenyl-PP) => menaquinol (module M00116, complete in this genome)
Step 1: Chorismate <=> Isochorismate (R01717, EC 5.4.4.2). Catalysed by menaquinone-specific isochorismate synthase: menF (M9782_08110).
Step 2: Isochorismate => 2-Succinyl-5-enolpyruvyl-6-hydroxy-3-cyclohexene-1-carboxylate. Isochorismate + 2-Oxoglutarate <=> 2-Succinyl-5-enolpyruvyl-6-hydroxy-3-cyclohexene-1-carboxylate + CO2 (R08165, EC 2.2.1.9). Catalysed by 2-succinyl-5-enolpyruvyl-6-hydroxy-3-cyclohexene-1-carboxylate synthase: menD (M9782_08115).
Step 3: 2-Succinyl-5-enolpyruvyl-6-hydroxy-3-cyclohexene-1-carboxylate => (1R,6R)-6-Hydroxy-2-succinylcyclohexa-2,4-diene-1-carboxylate. 2-Succinyl-5-enolpyruvyl-6-hydroxy-3-cyclohexene-1-carboxylate <=> (1R,6R)-6-Hydroxy-2-succinylcyclohexa-2,4-diene-1-carboxylate + Pyruvate (R08166, EC 4.2.99.20). Catalysed by 2-succinyl-6-hydroxy-2,4-cyclohexadiene-1-carboxylate synthase: menH (M9782_08120).
Step 4: (1R,6R)-6-Hydroxy-2-succinylcyclohexa-2,4-diene-1-carboxylate => 2-Succinylbenzoate. 2-Succinylbenzoate + H2O <=> (1R,6R)-6-Hydroxy-2-succinylcyclohexa-2,4-diene-1-carboxylate (R04031, EC 4.2.1.113). Catalysed by o-succinylbenzoate synthase: menC (M9782_08130), menC (M9782_13505).
Step 5: 2-Succinylbenzoate => 2-Succinylbenzoyl-CoA. ATP + 2-Succinylbenzoate + CoA <=> AMP + Diphosphate + 2-Succinylbenzoyl-CoA (R04030, EC 6.2.1.26). Catalysed by o-succinylbenzoate---CoA ligase: menE (M9782_08135).
Step 6: 2-Succinylbenzoyl-CoA => 1,4-Dihydroxy-2-naphthoyl-CoA. 2-Succinylbenzoyl-CoA <=> 1,4-Dihydroxy-2-naphthoyl-CoA + H2O (R07263, EC 4.1.3.36). Catalysed by naphthoate synthase: menB (M9782_08125).
Step 7: 1,4-Dihydroxy-2-naphthoyl-CoA => 1,4-Dihydroxy-2-naphthoate. 1,4-Dihydroxy-2-naphthoyl-CoA + H2O <=> 1,4-Dihydroxy-2-naphthoate + CoA (R07262, EC 3.1.2.28). Catalysed by 1,4-dihydroxy-2-naphthoyl-CoA hydrolase: menI (M9782_14825).
Step 8: 1,4-Dihydroxy-2-naphthoate + all-trans-Polyprenyl diphosphate => Demethylmenaquinol. all-trans-Polyprenyl diphosphate + 1,4-Dihydroxy-2-naphthoate <=> Demethylmenaquinol + Diphosphate + CO2 (R10757, EC 2.5.1.74). Catalysed by 1,4-dihydroxy-2-naphthoate polyprenyltransferase: M9782_01035.
Step 9: Demethylmenaquinol => Menaquinol. Demethylmenaquinol + S-Adenosyl-L-methionine <=> Menaquinol + S-Adenosyl-L-homocysteine (R09736, EC 2.1.1.163). Catalysed by demethylmenaquinone methyltransferase / 2-methoxy-6-polyprenyl-1,4-benzoquinol methylase: ubiE (M9782_03180).

## Ubiquinone biosynthesis, prokaryotes, chorismate (+ polyprenyl-PP) => ubiquinol (module M00117, complete in this genome)
Step 1: Chorismate <=> 4-Hydroxybenzoate. 4-Hydroxybenzoate + Pyruvate <=> Chorismate (R01302, EC 4.1.3.40). Catalysed by chorismate lyase: ubiC (M9782_05110).
Step 2: 4-Hydroxybenzoate + all-trans-Polyprenyl diphosphate => 4-Hydroxy-3-polyprenylbenzoate. all-trans-Polyprenyl diphosphate + 4-Hydroxybenzoate <=> 4-Hydroxy-3-polyprenylbenzoate + Diphosphate (R05000, EC 2.5.1.39). Catalysed by 4-hydroxybenzoate polyprenyltransferase: ubiA (M9782_05115).
Step 3: 4-Hydroxy-3-polyprenylbenzoate => 2-Polyprenylphenol. 2-Polyprenylphenol + CO2 <=> 4-Hydroxy-3-polyprenylbenzoate (R04985, EC 4.1.1.98). Catalysed by 4-hydroxy-3-polyprenylbenzoate decarboxylase: ubiD (M9782_03225); flavin prenyltransferase: M9782_16575.
Step 4: 2-Polyprenylphenol => 2-Polyprenyl-6-hydroxyphenol. 2-Polyprenylphenol + NADPH + H+ + Oxygen <=> 2-Polyprenyl-6-hydroxyphenol + NADP+ + H2O (R08768, EC 1.14.13.240). Catalysed by 2-polyprenylphenol 6-hydroxylase: ubiI (M9782_04775).
Step 5: 2-Polyprenyl-6-hydroxyphenol => 2-Polyprenyl-6-methoxyphenol. 2-Polyprenyl-6-hydroxyphenol + S-Adenosyl-L-methionine <=> 2-Polyprenyl-6-methoxyphenol + S-Adenosyl-L-homocysteine (R08769, EC 2.1.1.222). Catalysed by 2-polyprenyl-6-hydroxyphenyl methylase / 3-demethylubiquinone-9 3-methyltransferase: ubiG (M9782_08080).
Step 6: 2-Polyprenyl-6-methoxyphenol => 2-Methoxy-6-all-trans-polyprenyl-1,4-benzoquinol. 2-Polyprenyl-6-methoxyphenol + Oxygen <=> 2-Methoxy-6-all-trans-polyprenyl-1,4-benzoquinol + H2O (R12658, EC 1.14.13.-). Catalysed by 2-octaprenyl-6-methoxyphenol hydroxylase: ubiH (M9782_04780).
Step 7: 2-Methoxy-6-all-trans-polyprenyl-1,4-benzoquinol => 5-Methoxy-2-methyl-3-(all-trans-polyprenyl)benzene-1,4-diol. S-Adenosyl-L-methionine + 2-Methoxy-6-all-trans-polyprenyl-1,4-benzoquinol <=> S-Adenosyl-L-homocysteine + 5-Methoxy-2-methyl-3-(all-trans-polyprenyl)benzene-1,4-diol (R09737, EC 2.1.1.201). Catalysed by demethylmenaquinone methyltransferase / 2-methoxy-6-polyprenyl-1,4-benzoquinol methylase: ubiE.
Step 8: 5-Methoxy-2-methyl-3-(all-trans-polyprenyl)benzene-1,4-diol => 3-Demethylubiquinol. 5-Methoxy-2-methyl-3-(all-trans-polyprenyl)benzene-1,4-diol + Reduced acceptor + Oxygen <=> 3-Demethylubiquinol + Acceptor + H2O (R12067, EC 1.14.99.60). Catalysed by 3-demethoxyubiquinol 3-hydroxylase: ubiF (M9782_08555).
Step 9: 3-Demethylubiquinol => Ubiquinol. S-Adenosyl-L-methionine + 3-Demethylubiquinol <=> S-Adenosyl-L-homocysteine + Ubiquinol (R12657, EC 2.1.1.64). Catalysed by 2-polyprenyl-6-hydroxyphenyl methylase / 3-demethylubiquinone-9 3-methyltransferase: ubiG.

## Tetrahydrofolate biosynthesis, GTP => THF (module M00126, complete in this genome)
Step 1: GTP => Formamidopyrimidine nucleoside triphosphate. GTP + H2O <=> Formamidopyrimidine nucleoside triphosphate (R00428, EC 3.5.4.16). Catalysed by GTP cyclohydrolase IA: folE (M9782_10825).
Step 2: Formamidopyrimidine nucleoside triphosphate => 2,5-Diaminopyrimidine nucleoside triphosphate. Formamidopyrimidine nucleoside triphosphate + H2O <=> 2,5-Diaminopyrimidine nucleoside triphosphate + Formate (R05046, EC 3.5.4.16). Catalysed by GTP cyclohydrolase IA: folE.
Step 3: 2,5-Diaminopyrimidine nucleoside triphosphate <=> 2,5-Diamino-6-(5'-triphosphoryl-3',4'-trihydroxy-2'-oxopentyl)-amino-4-oxopyrimidine (R05048, EC 3.5.4.16). Catalysed by GTP cyclohydrolase IA: folE.
Step 4: 2,5-Diamino-6-(5'-triphosphoryl-3',4'-trihydroxy-2'-oxopentyl)-amino-4-oxopyrimidine => 7,8-Dihydroneopterin 3'-triphosphate. 7,8-Dihydroneopterin 3'-triphosphate + H2O <=> 2,5-Diamino-6-(5'-triphosphoryl-3',4'-trihydroxy-2'-oxopentyl)-amino-4-oxopyrimidine (R04639, EC 3.5.4.16). Catalysed by GTP cyclohydrolase IA: folE.
Step 5: 7,8-Dihydroneopterin 3'-triphosphate => Dihydroneopterin phosphate. 7,8-Dihydroneopterin 3'-triphosphate + H2O <=> Dihydroneopterin phosphate + Diphosphate (R04638, EC 3.6.1.67). Catalysed by dihydroneopterin triphosphate diphosphatase: nudB (M9782_11625).
Step 6: Dihydroneopterin phosphate => 7,8-Dihydroneopterin. Reaction R04621. No gene is listed for this step.
- Alternative to steps 5-6: 7,8-Dihydroneopterin 3'-triphosphate => 7,8-Dihydroneopterin. 7,8-Dihydroneopterin 3'-triphosphate + 3 H2O <=> 7,8-Dihydroneopterin + 3 Orthophosphate (R04620, EC 3.1.3.1). Catalysed by alkaline phosphatase: M9782_00200.
Step 7: 7,8-Dihydroneopterin => 6-(Hydroxymethyl)-7,8-dihydropterin. 7,8-Dihydroneopterin <=> Glycolaldehyde + 6-(Hydroxymethyl)-7,8-dihydropterin (R03504, EC 4.1.2.25). Catalysed by 7,8-dihydroneopterin aldolase/epimerase/oxygenase: folB (M9782_19455).
Step 8: 6-(Hydroxymethyl)-7,8-dihydropterin => 6-Hydroxymethyl-7,8-dihydropterin diphosphate. ATP + 6-(Hydroxymethyl)-7,8-dihydropterin <=> AMP + 6-Hydroxymethyl-7,8-dihydropterin diphosphate (R03503, EC 2.7.6.3). Catalysed by 2-amino-4-hydroxy-6-hydroxymethyldihydropteridine diphosphokinase: folK (M9782_18150).
Step 9: From the product of step 7: 6-(Hydroxymethyl)-7,8-dihydropterin => Dihydropteroate. 6-(Hydroxymethyl)-7,8-dihydropterin + 4-Aminobenzoate <=> Dihydropteroate + H2O (R03066, EC 2.5.1.15). Catalysed by dihydropteroate synthase: folP (M9782_05420).
Step 10: From the product of step 8: 6-Hydroxymethyl-7,8-dihydropterin diphosphate => Dihydropteroate. 6-Hydroxymethyl-7,8-dihydropterin diphosphate + 4-Aminobenzoate <=> Diphosphate + Dihydropteroate (R03067, EC 2.5.1.15). Catalysed by dihydropteroate synthase: folP.
Step 11: Dihydropteroate => Dihydrofolate. ATP + Dihydropteroate + L-Glutamate <=> ADP + Orthophosphate + Dihydrofolate (R02237, EC 6.3.2.12, 6.3.2.17). Catalysed by dihydrofolate synthase / folylpolyglutamate synthase: folC (M9782_16595).
Step 12: Dihydrofolate <=> Tetrahydrofolate. Tetrahydrofolate + NAD+ <=> Dihydrofolate + NADH + H+ (R00936, EC 1.5.1.3). Catalysed by dihydrofolate reductase: folA (M9782_20560). Alternatively: Tetrahydrofolate + NADP+ <=> Dihydrofolate + NADPH + H+ (R00939, EC 1.5.1.3). Catalysed by dihydrofolate reductase: folA.

## Thiamine biosynthesis, prokaryotes, AIR (+ DXP/tyrosine) => TMP/TPP (module M00127, complete in this genome)
Step 1: Sulfur-carrier protein => Adenylyl-[sulfur-carrier protein]. Sulfur-carrier protein + ATP <=> Adenylyl-[sulfur-carrier protein] + Diphosphate (R07459, EC 2.7.7.73). Catalysed by sulfur carrier protein ThiS adenylyltransferase: M9782_03405.
Step 2: Adenylyl-[sulfur-carrier protein] => Thiocarboxy-[sulfur-carrier protein]. [Enzyme]-S-sulfanylcysteine + Adenylyl-[sulfur-carrier protein] + Reduced acceptor <=> AMP + Thiocarboxy-[sulfur-carrier protein] + [Enzyme]-cysteine + Acceptor (R07461, EC 2.8.1.4). Catalysed by tRNA uracil 4-sulfurtransferase: thiI (M9782_07740).
Step 3: New starting compound: L-Tyrosine => Iminoglycine. L-Tyrosine + S-Adenosyl-L-methionine + Reduced acceptor <=> Iminoglycine + 4-Cresol + 5'-Deoxyadenosine + L-Methionine + Acceptor (R10246, EC 4.1.99.19). Catalysed by 2-iminoacetate synthase: thiH (M9782_03390).
Step 4: 1-Deoxy-D-xylulose 5-phosphate + Iminoglycine + Thiocarboxy-[sulfur-carrier protein] => 2-[(2R,5Z)-2-Carboxy-4-methylthiazol-5(2H)-ylidene]ethyl phosphate. 1-Deoxy-D-xylulose 5-phosphate + Iminoglycine + Thiocarboxy-[sulfur-carrier protein] <=> 2-[(2R,5Z)-2-Carboxy-4-methylthiazol-5(2H)-ylidene]ethyl phosphate + Sulfur-carrier protein + 2 H2O (R10247, EC 2.8.1.10). Catalysed by thiazole synthase: M9782_03395.
Step 5: 2-[(2R,5Z)-2-Carboxy-4-methylthiazol-5(2H)-ylidene]ethyl phosphate => 2-(2-Carboxy-4-methylthiazol-5-yl)ethyl phosphate. Reaction R09977. No gene is listed for this step.
Step 6: New starting compound: Aminoimidazole ribotide => 4-Amino-2-methyl-5-(phosphooxymethyl)pyrimidine. Aminoimidazole ribotide + S-Adenosyl-L-methionine <=> 4-Amino-2-methyl-5-(phosphooxymethyl)pyrimidine + 5'-Deoxyadenosine + L-Methionine + Formate + CO (R03472, EC 4.1.99.17). Catalysed by phosphomethylpyrimidine synthase: thiC (M9782_03415).
Step 7: 4-Amino-2-methyl-5-(phosphooxymethyl)pyrimidine => 4-Amino-5-hydroxymethyl-2-methylpyrimidine diphosphate. ATP + 4-Amino-2-methyl-5-(phosphooxymethyl)pyrimidine <=> ADP + 4-Amino-5-hydroxymethyl-2-methylpyrimidine diphosphate (R04509, EC 2.7.4.7). Catalysed by hydroxymethylpyrimidine/phosphomethylpyrimidine kinase: thiD (M9782_17320).
Step 8: 4-Amino-5-hydroxymethyl-2-methylpyrimidine diphosphate + 2-(2-Carboxy-4-methylthiazol-5-yl)ethyl phosphate => Thiamin monophosphate. 4-Amino-5-hydroxymethyl-2-methylpyrimidine diphosphate + 2-(2-Carboxy-4-methylthiazol-5-yl)ethyl phosphate <=> Thiamin monophosphate + Diphosphate + CO2 (R10712, EC 2.5.1.3). Catalysed by thiamine-phosphate pyrophosphorylase: thiE (M9782_03410).
Step 9: Thiamin monophosphate => Thiamin diphosphate. ATP + Thiamin monophosphate <=> ADP + Thiamin diphosphate (R00617, EC 2.7.4.16). Catalysed by thiamine-monophosphate kinase: thiL (M9782_07715).

## Siroheme biosynthesis, glutamyl-tRNA => siroheme (module M00846, complete in this genome)
Step 1: L-Glutamyl-tRNA(Glu) => (S)-4-Amino-5-oxopentanoate. Reaction R04109 (hemA), as in step 2 of module M00121.
Step 2: (S)-4-Amino-5-oxopentanoate => 5-Aminolevulinate. Reaction R02272 (hemL), as in step 3 of module M00121.
Step 3: 5-Aminolevulinate => Porphobilinogen. Reaction R00036 (hemB), as in step 4 of module M00121.
Step 4: Porphobilinogen => Hydroxymethylbilane. Reaction R00084 (hemC), as in step 5 of module M00121.
Step 5: Hydroxymethylbilane => Uroporphyrinogen III. Reaction R03165 (hemD), as in step 6 of module M00121.
Step 6: Uroporphyrinogen III => Precorrin 2. 2 S-Adenosyl-L-methionine + Uroporphyrinogen III <=> 2 S-Adenosyl-L-homocysteine + Precorrin 2 (R03194, EC 2.1.1.107). Catalysed by uroporphyrin-III C-methyltransferase / precorrin-2 dehydrogenase / sirohydrochlorin ferrochelatase: cysG (M9782_19210), cysG (M9782_21695); uroporphyrin-III C-methyltransferase: cobA (M9782_16285); uroporphyrin-III C-methyltransferase: hemX (M9782_00615).
Step 7: Precorrin 2 => Sirohydrochlorin. Precorrin 2 + NAD+ <=> Sirohydrochlorin + NADH + H+ (R03947, EC 1.3.1.76). Catalysed by uroporphyrin-III C-methyltransferase / precorrin-2 dehydrogenase / sirohydrochlorin ferrochelatase: cysG.
Step 8: Sirohydrochlorin => Siroheme. Siroheme + 2 H+ <=> Fe2+ + Sirohydrochlorin (R02864, EC 4.99.1.4). Catalysed by uroporphyrin-III C-methyltransferase / precorrin-2 dehydrogenase / sirohydrochlorin ferrochelatase: cysG.

## Ubiquinone biosynthesis, O2-independent, prokaryotes, chorismate (+ polyprenyl-PP) => ubiquinol (module M00989, complete in this genome)
Step 1: Chorismate <=> 4-Hydroxybenzoate. Reaction R01302 (ubiC), as in step 1 of module M00117.
Step 2: 4-Hydroxybenzoate + all-trans-Polyprenyl diphosphate => 4-Hydroxy-3-polyprenylbenzoate. Reaction R05000 (ubiA), as in step 2 of module M00117.
Step 3: 4-Hydroxy-3-polyprenylbenzoate => 2-Polyprenylphenol. Reaction R04985 (ubiD, M9782_16575), as in step 3 of module M00117.
Step 4: 2-Polyprenylphenol => 2-Polyprenyl-6-hydroxyphenol. 2-Polyprenylphenol + Prephenate + Acceptor <=> 2-Polyprenyl-6-hydroxyphenol + Phenylpyruvate + CO2 + Reduced acceptor (R13439, EC 1.97.1.15). Catalysed by 2-(all-trans-polyprenyl)phenol 6-hydroxylase (prephenate) UbiU: M9782_05565; 2-(all-trans-polyprenyl)phenol 6-hydroxylase (prephenate) UbiV: M9782_05560.
Step 5: 2-Polyprenyl-6-hydroxyphenol => 2-Polyprenyl-6-methoxyphenol. Reaction R08769 (ubiG), as in step 5 of module M00117.
Step 6: 2-Polyprenyl-6-methoxyphenol => 2-Methoxy-6-all-trans-polyprenyl-1,4-benzoquinol. 2-Polyprenyl-6-methoxyphenol + Prephenate + Acceptor <=> 2-Methoxy-6-all-trans-polyprenyl-1,4-benzoquinol + Phenylpyruvate + CO2 + Reduced acceptor (R13440, EC 1.97.1.15). Catalysed by 2-(all-trans-polyprenyl)phenol 6-hydroxylase (prephenate) UbiU: M9782_05565; 2-(all-trans-polyprenyl)phenol 6-hydroxylase (prephenate) UbiV: M9782_05560.
